One carbon pool by folate in Enterococcus faecium DO
Subsystem of 333849.47 (emmamglass/PATHGENN), a genome-scale metabolic model of Enterococcus faecium DO. It holds 12 reactions and 14 genes.
The model file names no subsystems; reactions are grouped by the subsystem or pathway that their identifiers have in BiGG, VMH, KEGG or MetaCyc, so a group may be only a fragment of its pathway.
Gene identifiers with a prefix, such as rum:CK1_06990, appear to be sequence matches in KEGG and can belong to other species.

reaction | equation | compartment | EC | gene rule | PMID
rxn32228_c: 5-Formyltetrahydrofolate Cyclo-Ligase | 5-Formyltetrahydrofolate + ATP => 5-10-Methenyltetrahydrofolate + ADP + Phosphate | cytosol | 6.3.3.2 | rum:CK1_06990 or lpil:LIP_0154 or lcn:C270_04450 or efc:EFAU004_01752 | -
rxn35343_c: N2-Formyl-N1-(5-phospho-D-ribosyl)glycinamide formyltransferase | 2 H+ + Tetrahydrofolate + N-Formyl-GAR <=> H2O + 5-10-Methenyltetrahydrofolate + GAR | cytosol | 2.1.2.2 | efc:EFAU004_01106 | -
rxn35246_c: Methenyltetrahydrofolate Cyclohydrolase | H+ + 10-Formyltetrahydrofolate <=> H2O + 5-10-Methenyltetrahydrofolate | cytosol | 3.5.4.9 | efc:EFAU004_00752 | -
rxn32777_c: Methylenetetrahydrofolate Dehydrogenase (Nadp+) | NADPH + 5-10-Methenyltetrahydrofolate <=> NADP + 5-10-Methylenetetrahydrofolate | cytosol | 1.5.1.5 | efc:EFAU004_00752 | -
rxn30128_c: 10-Formyltetrahydrofolate:L-methionyl-tRNA N-formyltransferase | 10-Formyltetrahydrofolate + L-Methionyl-tRNA <=> N-Formylmethionyl-tRNA + H+ + Tetrahydrofolate | cytosol | 2.1.2.9 | eat:EAT1b_2867 or exm:U719_10860 or efc:EFAU004_02621 | -
rxn31923_c: Formate--Tetrahydrofolate Ligase | ATP + Formate + Tetrahydrofolate <=> ADP + Phosphate + 10-Formyltetrahydrofolate | cytosol | 6.3.4.3 | efc:EFAU004_00976 or asac:ATHSA_0965 | -
rxn12649_c: 5,6,7,8-Tetrahydrofolate:Nadp+ Oxidoreductase | Folate + 2 NADPH + 2 H+ <=> 2 NADP + Tetrahydrofolate | cytosol | 1.5.1.3 | tmm:Tmari_1650 or efc:EFAU004_01193 or efc:EFAU004_01757 | -
rxn30104_c: 5,6,7,8-tetrahydrofolate:NADP+ oxidoreductase | NADP + Tetrahydrofolate <=> NADPH + H+ + Dihydrofolate | cytosol | 1.5.1.3 | tmm:Tmari_1650 or efc:EFAU004_01193 or efc:EFAU004_01757 | -
rxn01601_c: Dihydrofolate:NAD+ oxidoreductase | Dihydrofolate + NAD <=> NADH + H+ + Folate | cytosol | 1.5.1.3 | tmm:Tmari_1650 or efc:EFAU004_01193 or efc:EFAU004_01757 | -
rxn14120_c: 5,6,7,8-Tetrahydrofolate:NAD+ oxidoreductase | 2 NAD + Tetrahydrofolate <=> 2 NADH + 2 H+ + Folate | cytosol | 1.5.1.3 | tmm:Tmari_1650 or efc:EFAU004_01193 or efc:EFAU004_01757 | -
rxn01602_c: Dihydrofolate:NADP+ oxidoreductase | NADP + Dihydrofolate <=> NADPH + H+ + Folate | cytosol | 1.5.1.3 | tmm:Tmari_1650 or efc:EFAU004_01193 or efc:EFAU004_01757 | -
rxn32434_c: 5,6,7,8-Tetrahydrofolate:NAD+ oxidoreductase | NADH + H+ + Dihydrofolate <=> NAD + Tetrahydrofolate | cytosol | 1.5.1.3 | tmm:Tmari_1650 or efc:EFAU004_01193 or efc:EFAU004_01757 | -